Carbon metabolism - Pirellulimonas nuda
KEGG pathway pnd01200
Organism: Pirellulimonas nuda (Prokaryotes > Bacteria > Planctomycetota > Pirellulimonas)
Genes are placed on KEGG's reference pathway by orthology. The organism may not use every step.
Class: Pathway map

[Pentose phosphate pathway (Pentose phosphate cycle) (module M00004, complete in this genome)]
Step 1: beta-D-Glucose 6-phosphate => D-Glucono-1,5-lactone 6-phosphate. beta-D-Glucose 6-phosphate + NADP+ <=> D-Glucono-1,5-lactone 6-phosphate + NADPH + H+ (R02736, EC 1.1.1.363, 1.1.1.49). Catalysed by glucose-6-phosphate 1-dehydrogenase: zwf (Pla175_11530). Alternatively: beta-D-Glucose 6-phosphate + NAD+ <=> D-Glucono-1,5-lactone 6-phosphate + NADH + H+ (R10907, EC 1.1.1.363). Catalysed by glucose-6-phosphate 1-dehydrogenase: zwf.
Step 2: D-Glucono-1,5-lactone 6-phosphate => 6-Phospho-D-gluconate. D-Glucono-1,5-lactone 6-phosphate + H2O <=> 6-Phospho-D-gluconate (R02035, EC 3.1.1.31). Catalysed by 6-phosphogluconolactonase: pgl_1 (Pla175_12730); 6-phosphogluconolactonase: pgl_3 (Pla175_40910).
Step 3: 6-Phospho-D-gluconate => D-Ribulose 5-phosphate. 6-Phospho-D-gluconate + NADP+ <=> D-Ribulose 5-phosphate + CO2 + NADPH + H+ (R01528, EC 1.1.1.44). Catalysed by 6-phosphogluconate dehydrogenase: gndA (Pla175_11550). Alternatively: 6-Phospho-D-gluconate + NAD+ <=> D-Ribulose 5-phosphate + CO2 + NADH + H+ (R10221, EC 1.1.1.343). Catalysed by 6-phosphogluconate dehydrogenase: gndA.
Step 4: D-Ribulose 5-phosphate <=> D-Xylulose 5-phosphate (R01529, EC 5.1.3.1). Catalysed by ribulose-phosphate 3-epimerase: rpe (Pla175_03590).
Step 5: From the product of step 3: D-Ribulose 5-phosphate <=> D-Ribose 5-phosphate. D-Ribose 5-phosphate <=> D-Ribulose 5-phosphate (R01056, EC 5.3.1.6). Catalysed by ribose 5-phosphate isomerase B: ywlF (Pla175_40140).
Step 6: D-Ribose 5-phosphate + D-Xylulose 5-phosphate <=> Sedoheptulose 7-phosphate + D-Glyceraldehyde 3-phosphate. Sedoheptulose 7-phosphate + D-Glyceraldehyde 3-phosphate <=> D-Ribose 5-phosphate + D-Xylulose 5-phosphate (R01641, EC 2.2.1.1). Catalysed by transketolase: tkt (Pla175_20920), dxs_2 (Pla175_38270), fas2 (Pla175_38280).
Step 7: Sedoheptulose 7-phosphate + D-Glyceraldehyde 3-phosphate <=> D-Erythrose 4-phosphate + D-Fructose 6-phosphate (R08575, EC 2.2.1.2). Catalysed by transaldolase: tal (Pla175_12720).
Step 8: D-Erythrose 4-phosphate + D-Xylulose 5-phosphate <=> D-Fructose 6-phosphate + D-Glyceraldehyde 3-phosphate. D-Fructose 6-phosphate + D-Glyceraldehyde 3-phosphate <=> D-Erythrose 4-phosphate + D-Xylulose 5-phosphate (R01067, EC 2.2.1.1). Catalysed by transketolase: tkt, dxs_2, fas2.
Step 9: D-Fructose 6-phosphate <=> alpha-D-Glucose 6-phosphate. alpha-D-Glucose 6-phosphate <=> D-Fructose 6-phosphate (R13199, EC 5.3.1.9). Catalysed by glucose-6-phosphate isomerase: pgi (Pla175_09410).
Step 10: alpha-D-Glucose 6-phosphate <=> beta-D-Glucose 6-phosphate (R02739, EC 5.3.1.9). Catalysed by glucose-6-phosphate isomerase: pgi.

[Glycolysis (Embden-Meyerhof pathway), glucose => pyruvate (module M00001, complete in this genome)]
Step 1: alpha-D-Glucose => alpha-D-Glucose 6-phosphate. ATP + alpha-D-Glucose <=> ADP + alpha-D-Glucose 6-phosphate (R01786, EC 2.7.1.2). Catalysed by glucokinase: nagK (Pla175_09210), glcK (Pla175_46580).
Step 2: alpha-D-Glucose 6-phosphate <=> D-Fructose 6-phosphate. Reaction R13199 (pgi), as in step 9 of module M00004.
Step 3: D-Fructose 6-phosphate => D-Fructose 1,6-bisphosphate. ATP + D-Fructose 6-phosphate <=> ADP + D-Fructose 1,6-bisphosphate (R00756, EC 2.7.1.11). Catalysed by 6-phosphofructokinase 1: pfp (Pla175_41110); ATP-dependent phosphofructokinase / diphosphate-dependent phosphofructokinase: pfkA (Pla175_11470), pfkA1_1 (Pla175_24080), pfkA1_2 (Pla175_45690).
Step 4: D-Fructose 1,6-bisphosphate <=> Glycerone phosphate + D-Glyceraldehyde 3-phosphate (R01068, EC 4.1.2.13). Catalysed by fructose-bisphosphate aldolase, class II: fda (Pla175_06920).
Step 5: Glycerone phosphate <=> D-Glyceraldehyde 3-phosphate. D-Glyceraldehyde 3-phosphate <=> Glycerone phosphate (R01015, EC 5.3.1.1). Catalysed by triosephosphate isomerase (TIM): Pla175_40790.
Step 6: D-Glyceraldehyde 3-phosphate <=> 3-Phospho-D-glyceroyl phosphate. D-Glyceraldehyde 3-phosphate + Orthophosphate + NAD+ <=> 3-Phospho-D-glyceroyl phosphate + NADH + H+ (R01061, EC 1.2.1.12). Catalysed by glyceraldehyde 3-phosphate dehydrogenase (phosphorylating): gapA (Pla175_00850).
Step 7: 3-Phospho-D-glyceroyl phosphate <=> 3-Phospho-D-glycerate. ATP + 3-Phospho-D-glycerate <=> ADP + 3-Phospho-D-glyceroyl phosphate (R01512, EC 2.7.2.3). Catalysed by phosphoglycerate kinase: pgk_tpi (Pla175_48020).
Step 8: 3-Phospho-D-glycerate <=> 2-Phospho-D-glycerate. 2-Phospho-D-glycerate <=> 3-Phospho-D-glycerate (R01518, EC 5.4.2.12). Catalysed by 2,3-bisphosphoglycerate-independent phosphoglycerate mutase: Pla175_09400, Pla175_41060.
Step 9: 2-Phospho-D-glycerate <=> Phosphoenolpyruvate. 2-Phospho-D-glycerate <=> Phosphoenolpyruvate + H2O (R00658, EC 4.2.1.11). Catalysed by enolase 1/2/3: eno (Pla175_14640).
Step 10: Phosphoenolpyruvate => Pyruvate. ATP + Pyruvate <=> ADP + Phosphoenolpyruvate (R00200, EC 2.7.1.40). Catalysed by pyruvate kinase: pyk (Pla175_06690).

[Citrate cycle (TCA cycle, Krebs cycle) (module M00009, complete in this genome)]
Step 1: Acetyl-CoA + Oxaloacetate <=> Citrate. Citrate + CoA <=> Acetyl-CoA + H2O + Oxaloacetate (R00351, EC 2.3.3.1). Catalysed by citrate synthase: gltA2 (Pla175_02530).
Step 2: Citrate => Isocitrate. Citrate <=> cis-Aconitate + H2O (R01325, EC 4.2.1.3). Catalysed by aconitate hydratase A / 2-methylisocitrate dehydratase: acn (Pla175_14330). Then: Isocitrate <=> cis-Aconitate + H2O (R01900, EC 4.2.1.3). Catalysed by aconitate hydratase A / 2-methylisocitrate dehydratase: acn. Alternatively: Citrate <=> Isocitrate (R01324, EC 4.2.1.3). Catalysed by aconitate hydratase A / 2-methylisocitrate dehydratase: acn.
Step 3: Isocitrate => 2-Oxoglutarate. Isocitrate + NADP+ <=> Oxalosuccinate + NADPH + H+ (R01899, EC 1.1.1.42). Catalysed by isocitrate dehydrogenase: icd (Pla175_36050). Then: Oxalosuccinate <=> 2-Oxoglutarate + CO2 (R00268, EC 1.1.1.42). Catalysed by isocitrate dehydrogenase: icd. Alternatively: Isocitrate + NADP+ <=> 2-Oxoglutarate + CO2 + NADPH + H+ (R00267, EC 1.1.1.42). Catalysed by isocitrate dehydrogenase: icd. Alternatively: Isocitrate + NAD+ <=> 2-Oxoglutarate + CO2 + NADH + H+ (R00709, EC 1.1.1.41). Catalysed by isocitrate dehydrogenase (NAD+): hicd (Pla175_09510).
Step 4: 2-Oxoglutarate + Enzyme N6-(lipoyl)lysine => [Dihydrolipoyllysine-residue succinyltransferase] S-succinyldihydrolipoyllysine. 2-Oxoglutarate + Thiamin diphosphate <=> 3-Carboxy-1-hydroxypropyl-ThPP + CO2 (R00621, EC 1.2.4.2). Catalysed by 2-oxoglutarate dehydrogenase E1 component: sucA (Pla175_08870). Then: 3-Carboxy-1-hydroxypropyl-ThPP + Enzyme N6-(lipoyl)lysine <=> [Dihydrolipoyllysine-residue succinyltransferase] S-succinyldihydrolipoyllysine + Thiamin diphosphate (R03316, EC 1.2.4.2). Catalysed by 2-oxoglutarate dehydrogenase E1 component: sucA. Alternatively: 2-Oxoglutarate + Enzyme N6-(lipoyl)lysine <=> [Dihydrolipoyllysine-residue succinyltransferase] S-succinyldihydrolipoyllysine + CO2 (R01700, EC 1.2.4.2). Catalysed by 2-oxoglutarate dehydrogenase E1 component: sucA.
Step 5: [Dihydrolipoyllysine-residue succinyltransferase] S-succinyldihydrolipoyllysine => Succinyl-CoA + Enzyme N6-(dihydrolipoyl)lysine. Succinyl-CoA + Enzyme N6-(dihydrolipoyl)lysine <=> CoA + [Dihydrolipoyllysine-residue succinyltransferase] S-succinyldihydrolipoyllysine (R02570, EC 2.3.1.61). Catalysed by 2-oxoglutarate dehydrogenase E2 component (dihydrolipoamide succinyltransferase): sucB (Pla175_08860).
Step 6: Enzyme N6-(dihydrolipoyl)lysine => Enzyme N6-(lipoyl)lysine. Enzyme N6-(dihydrolipoyl)lysine + NAD+ <=> Enzyme N6-(lipoyl)lysine + NADH + H+ (R07618, EC 1.8.1.4). Catalysed by dihydrolipoyl dehydrogenase: lpdA (Pla175_00910), lpd3 (Pla175_08850).
  Alternative to steps 4-5: 2-Oxoglutarate <=> Succinyl-CoA. 2 Reduced ferredoxin + Succinyl-CoA + CO2 + 2 H+ <=> 2 Oxidized ferredoxin + 2-Oxoglutarate + CoA (R01197, EC 1.2.7.11, 1.2.7.3). Catalysed by 2-oxoglutarate/2-oxoacid ferredoxin oxidoreductase subunit alpha: korA (Pla175_49870); 2-oxoglutarate/2-oxoacid ferredoxin oxidoreductase subunit beta: korB (Pla175_49850).
Step 7: Succinyl-CoA <=> Succinate. ATP + Succinate + CoA <=> ADP + Orthophosphate + Succinyl-CoA (R00405, EC 6.2.1.5). Catalysed by succinyl-CoA synthetase alpha subunit: sucD_1 (Pla175_34210); succinyl-CoA synthetase beta subunit: sucC (Pla175_34190).
Step 8: Succinate <=> Fumarate. Quinone + Succinate <=> Hydroquinone + Fumarate (R02164, EC 1.3.5.1). Catalysed by succinate dehydrogenase flavoprotein subunit: frdA (Pla175_49490); succinate dehydrogenase iron-sulfur subunit: frdB (Pla175_49480); succinate dehydrogenase cytochrome b subunit: sdhC (Pla175_49500).
Step 9: Fumarate <=> (S)-Malate. (S)-Malate <=> Fumarate + H2O (R01082, EC 4.2.1.2). Catalysed by fumarate hydratase, class II: fumC (Pla175_00560).
Step 10: (S)-Malate <=> Oxaloacetate. (S)-Malate + NAD+ <=> Oxaloacetate + NADH + H+ (R00342, EC 1.1.1.37). Catalysed by malate dehydrogenase: mdh (Pla175_17430).

[Glycine cleavage system (module M00621, complete in this genome)]
Step 1: Glycine + Lipoylprotein <=> [Protein]-S8-aminomethyldihydrolipoyllysine + CO2 (R03425, EC 1.4.4.2). Catalysed by glycine cleavage system P protein (glycine dehydrogenase) subunit 1: gcvPA (Pla175_08570); glycine cleavage system P protein (glycine dehydrogenase) subunit 2: gcvPB (Pla175_08580).
Step 2: [Protein]-S8-aminomethyldihydrolipoyllysine + Tetrahydrofolate <=> Dihydrolipoylprotein + 5,10-Methylenetetrahydrofolate + Ammonia (R04125, EC 2.1.2.10). Catalysed by glycine cleavage system T protein (aminomethyltransferase): gcvT (Pla175_08550).
Step 3: Dihydrolipoylprotein => Lipoylprotein. Dihydrolipoylprotein + NAD+ <=> Lipoylprotein + NADH + H+ (R03815, EC 1.8.1.4). Catalysed by dihydrolipoyl dehydrogenase: lpdA, lpd3.
Step 4: From the substrate of step 2: Glycine + Tetrahydrofolate => Ammonia + 5,10-Methylenetetrahydrofolate. Glycine + Tetrahydrofolate + NAD+ <=> 5,10-Methylenetetrahydrofolate + Ammonia + CO2 + NADH + H+ (R01221, EC 1.4.1.27). Catalysed by glycine cleavage system P protein (glycine dehydrogenase) subunit 1: gcvPA; glycine cleavage system P protein (glycine dehydrogenase) subunit 2: gcvPB; dihydrolipoyl dehydrogenase: lpdA, lpd3; glycine cleavage system T protein (aminomethyltransferase): gcvT; glycine cleavage system H protein: gcvH (Pla175_08560).

[Propanoyl-CoA metabolism, propanoyl-CoA => succinyl-CoA (module M00741, complete in this genome)]
Step 1: Propanoyl-CoA => (S)-Methylmalonyl-CoA. ATP + Propanoyl-CoA + HCO3- <=> ADP + Orthophosphate + (S)-Methylmalonyl-CoA (R01859, EC 6.4.1.3). Catalysed by propionyl-CoA carboxylase alpha subunit: accA1 (Pla175_37780); propionyl-CoA carboxylase beta subunit: accD5 (Pla175_37790).
Step 2: (S)-Methylmalonyl-CoA => (R)-Methylmalonyl-CoA. (R)-Methylmalonyl-CoA <=> (S)-Methylmalonyl-CoA (R02765, EC 5.1.99.1). Catalysed by methylmalonyl-CoA/ethylmalonyl-CoA epimerase: Pla175_37700.
Step 3: (R)-Methylmalonyl-CoA <=> Succinyl-CoA (R00833, EC 5.4.99.2). Catalysed by methylmalonyl-CoA mutase: mutA (Pla175_37710), mutB (Pla175_37720).

[Pyruvate oxidation, pyruvate => acetyl-CoA (module M00307, complete in this genome)]
Step 1: Pyruvate + Thiamin diphosphate => 2-(alpha-Hydroxyethyl)thiamine diphosphate. Pyruvate + Thiamin diphosphate <=> 2-(alpha-Hydroxyethyl)thiamine diphosphate + CO2 (R00014, EC 1.2.4.1). Catalysed by pyruvate dehydrogenase E1 component: aceE (Pla175_00920).
Step 2: 2-(alpha-Hydroxyethyl)thiamine diphosphate + Enzyme N6-(lipoyl)lysine <=> [Dihydrolipoyllysine-residue acetyltransferase] S-acetyldihydrolipoyllysine + Thiamin diphosphate (R03270, EC 1.2.4.1). Catalysed by pyruvate dehydrogenase E1 component: aceE.
Step 3: [Dihydrolipoyllysine-residue acetyltransferase] S-acetyldihydrolipoyllysine => Acetyl-CoA + Enzyme N6-(dihydrolipoyl)lysine. Acetyl-CoA + Enzyme N6-(dihydrolipoyl)lysine <=> CoA + [Dihydrolipoyllysine-residue acetyltransferase] S-acetyldihydrolipoyllysine (R02569, EC 2.3.1.12). Catalysed by pyruvate dehydrogenase E2 component (dihydrolipoyllysine-residue acetyltransferase): pdhC (Pla175_00930).
  Alternative to steps 1-3: Pyruvate => Acetyl-CoA. Pyruvate + CoA + NAD+ <=> Acetyl-CoA + CO2 + NADH + H+ (R00209, EC 1.2.1.104). Catalysed by pyruvate dehydrogenase E1 component: aceE; dihydrolipoyl dehydrogenase: lpdA, lpd3; pyruvate dehydrogenase E2 component (dihydrolipoyllysine-residue acetyltransferase): pdhC. Alternatively: 2 Reduced ferredoxin + Acetyl-CoA + CO2 + 2 H+ <=> 2 Oxidized ferredoxin + Pyruvate + CoA (R01196, EC 1.2.7.1, 1.2.7.11). Catalysed by 2-oxoglutarate/2-oxoacid ferredoxin oxidoreductase subunit alpha: korA; 2-oxoglutarate/2-oxoacid ferredoxin oxidoreductase subunit beta: korB; pyruvate-ferredoxin/flavodoxin oxidoreductase: nifJ (Pla175_23330). Alternatively: Pyruvate + CoA + Oxidized flavodoxin <=> Acetyl-CoA + CO2 + Reduced flavodoxin (R10866, EC 1.2.8.1). Catalysed by pyruvate-ferredoxin/flavodoxin oxidoreductase: nifJ.
Step 4: Enzyme N6-(dihydrolipoyl)lysine => Enzyme N6-(lipoyl)lysine. Reaction R07618 (lpdA, lpd3), as in step 6 of module M00009.

[Cysteine biosynthesis, serine => cysteine (module M00021, complete in this genome)]
Step 1: L-Serine => O-Acetyl-L-serine. L-Serine + Acetyl-CoA <=> O-Acetyl-L-serine + CoA (R00586, EC 2.3.1.30). Catalysed by serine O-acetyltransferase: cysE (Pla175_09630).
Step 2: O-Acetyl-L-serine + Hydrogen sulfide => L-Cysteine. O-Acetyl-L-serine + Hydrogen sulfide <=> L-Cysteine + Acetate (R00897, EC 2.5.1.47). Catalysed by cysteine synthase: cysK1 (Pla175_33220).

[Phosphate acetyltransferase-acetate kinase pathway, acetyl-CoA => acetate (module M00579, complete in this genome)]
Step 1: Acetyl-CoA <=> Acetyl phosphate. Acetyl-CoA + Orthophosphate <=> CoA + Acetyl phosphate (R00230, EC 2.3.1.8). Catalysed by putative phosphotransacetylase: pduL (Pla175_40420).
Step 2: Acetyl phosphate <=> Acetate. ATP + Acetate <=> ADP + Acetyl phosphate (R00315, EC 2.7.2.1). Catalysed by acetate kinase: ackA (Pla175_40390).

[Reductive citrate cycle (Arnon-Buchanan cycle) (module M00173, partly present)]
Step 1: Acetyl-CoA <=> Pyruvate. Reaction R01196 (korA, korB, nifJ), as in the alternative to steps 1-3 of module M00307. Alternatively: Reaction R10866 (nifJ), as in the alternative to steps 1-3 of module M00307.
Step 2: Pyruvate => Phosphoenolpyruvate. ATP + Pyruvate + Orthophosphate <=> AMP + Phosphoenolpyruvate + Diphosphate (R00206, EC 2.7.9.1). Catalysed by pyruvate, orthophosphate dikinase: ppdK (Pla175_44830).
Step 3: Phosphoenolpyruvate => Oxaloacetate. Orthophosphate + Oxaloacetate <=> H2O + Phosphoenolpyruvate + CO2 (R00345, EC 4.1.1.31). Catalysed by phosphoenolpyruvate carboxylase: ppc (Pla175_46090).
Step 4: Oxaloacetate <=> (S)-Malate. Reaction R00342 (mdh), as in step 10 of module M00009.
Step 5: (S)-Malate <=> Fumarate. Reaction R01082 (fumC), as in step 9 of module M00009.
Step 6: Fumarate <=> Succinate. Reaction R02164 (frdA, frdB, sdhC), as in step 8 of module M00009.
Step 7: Succinate <=> Succinyl-CoA. Reaction R00405 (sucD_1, sucC), as in step 7 of module M00009.
Step 8: Succinyl-CoA <=> 2-Oxoglutarate. Reaction R01197 (korA, korB), as in the alternative to steps 4-5 of module M00009.
Step 9: 2-Oxoglutarate <=> Isocitrate. Reaction R00267 (icd), as in step 3 of module M00009.
Step 10: Isocitrate => cis-Aconitate. Reaction R01900 (acn), as in step 2 of module M00009.
Step 11: cis-Aconitate => Citrate. Reaction R01325 (acn), as in step 2 of module M00009.
Step 12: Citrate => (3S)-Citryl-CoA. Reaction R01322. No gene is listed for this step.
Step 13: (3S)-Citryl-CoA => Oxaloacetate + Acetyl-CoA. Reaction R00354. No gene is listed for this step.

[Formaldehyde assimilation, serine pathway (module M00346, partly present)]
Step 1: Glycine => L-Serine. 5,10-Methylenetetrahydrofolate + Glycine + H2O <=> Tetrahydrofolate + L-Serine (R00945, EC 2.1.2.1). Catalysed by glycine hydroxymethyltransferase: glyA (Pla175_05110).
Step 2: L-Serine => Hydroxypyruvate. Reaction R00588. No gene is listed for this step.
Step 3: Hydroxypyruvate => D-Glycerate. Reaction R01388. No gene is listed for this step.
Step 4: D-Glycerate => 2-Phospho-D-glycerate. D-Glycerate + ATP <=> 2-Phospho-D-glycerate + ADP (R08572, EC 2.7.1.165). Catalysed by glycerate 2-kinase: ttuD (Pla175_40150).
Step 5: 2-Phospho-D-glycerate <=> Phosphoenolpyruvate. Reaction R00658 (eno), as in step 9 of module M00001.
Step 6: Phosphoenolpyruvate => Oxaloacetate. Reaction R00345 (ppc), as in step 3 of module M00173.
Step 7: Oxaloacetate <=> (S)-Malate. Reaction R00342 (mdh), as in step 10 of module M00009.
Step 8: (S)-Malate => L-Malyl-CoA. Reaction R01256. No gene is listed for this step.
Step 9: L-Malyl-CoA <=> Glyoxylate. Reaction R00473. No gene is listed for this step.
Step 10: Glyoxylate => Glycine. Reaction R00588. No gene is listed for this step.

[Semi-phosphorylative Entner-Doudoroff pathway, gluconate => glycerate-3P (module M00308, partly present)]
Step 1: D-Gluconic acid => 2-Dehydro-3-deoxy-D-gluconate. Reaction R01538. No gene is listed for this step.
Step 2: 2-Dehydro-3-deoxy-D-gluconate => 2-Dehydro-3-deoxy-6-phospho-D-gluconate. ATP + 2-Dehydro-3-deoxy-D-gluconate <=> ADP + 2-Dehydro-3-deoxy-6-phospho-D-gluconate (R01541, EC 2.7.1.45). Catalysed by 2-dehydro-3-deoxygluconokinase: kdgK_2 (Pla175_25830), kdgK_3 (Pla175_47780).
Step 3: 2-Dehydro-3-deoxy-6-phospho-D-gluconate <=> D-Glyceraldehyde 3-phosphate + Pyruvate (R05605, EC 4.1.2.14). Catalysed by 2-dehydro-3-deoxyphosphogluconate aldolase / (4S)-4-hydroxy-2-oxoglutarate aldolase: eda (Pla175_31500).
Step 4: D-Glyceraldehyde 3-phosphate <=> 3-Phospho-D-glyceroyl phosphate. Reaction R01061 (gapA), as in step 6 of module M00001.
Step 5: 3-Phospho-D-glyceroyl phosphate <=> 3-Phospho-D-glycerate. Reaction R01512 (pgk_tpi), as in step 7 of module M00001.

[Serine biosynthesis, glycerate-3P => serine (module M00020, partly present)]
Step 1: 3-Phospho-D-glycerate => 3-Phosphonooxypyruvate. 3-Phospho-D-glycerate + NAD+ <=> 3-Phosphonooxypyruvate + NADH + H+ (R01513, EC 1.1.1.95). Catalysed by D-3-phosphoglycerate dehydrogenase / 2-oxoglutarate reductase: serA_1 (Pla175_10680), Pla175_40290.
Step 2: 3-Phosphonooxypyruvate => O-Phospho-L-serine. O-Phospho-L-serine + 2-Oxoglutarate <=> 3-Phosphonooxypyruvate + L-Glutamate (R04173, EC 2.6.1.52). Catalysed by phosphoserine aminotransferase: serC (Pla175_10670).
Step 3: O-Phospho-L-serine => L-Serine. Reaction R00582. No gene is listed for this step.

[Further reactions]
  Acetyl-CoA => Malonyl-CoA. ATP + Acetyl-CoA + HCO3- <=> ADP + Orthophosphate + Malonyl-CoA (R00742, EC 6.4.1.2). Catalysed by acetyl-CoA carboxylase, biotin carboxylase subunit: accC (Pla175_11270); acetyl-CoA carboxylase carboxyl transferase subunit alpha: accA (Pla175_17230); acetyl-CoA carboxylase carboxyl transferase subunit beta: accD (Pla175_03570); acetyl-CoA carboxylase biotin carboxyl carrier protein: accB (Pla175_11280).
  3-Hydroxypropionyl-CoA => Propenoyl-CoA. 3-Hydroxypropionyl-CoA <=> Propenoyl-CoA + H2O (R03045, EC 4.2.1.17). Catalysed by 3-hydroxyacyl-CoA dehydrogenase / enoyl-CoA hydratase / 3-hydroxybutyryl-CoA epimerase / enoyl-CoA isomerase: fadB (Pla175_50240).
  Crotonoyl-CoA <=> (S)-3-Hydroxybutanoyl-CoA. (S)-3-Hydroxybutanoyl-CoA <=> Crotonoyl-CoA + H2O (R03026, EC 4.2.1.17). Catalysed by 3-hydroxyacyl-CoA dehydrogenase / enoyl-CoA hydratase / 3-hydroxybutyryl-CoA epimerase / enoyl-CoA isomerase: fadB.
  (S)-3-Hydroxybutanoyl-CoA <=> Acetoacetyl-CoA. (S)-3-Hydroxybutanoyl-CoA + NAD+ <=> Acetoacetyl-CoA + NADH + H+ (R01975, EC 1.1.1.35). Catalysed by 3-hydroxyacyl-CoA dehydrogenase / enoyl-CoA hydratase / 3-hydroxybutyryl-CoA epimerase / enoyl-CoA isomerase: fadB.
  (2S)-Ethylmalonyl-CoA <=> (2R)-Ethylmalonyl-CoA (R09979, EC 5.1.99.1). Catalysed by methylmalonyl-CoA/ethylmalonyl-CoA epimerase: Pla175_37700.
  D-Erythrose 4-phosphate + Glycerone phosphate => Sedoheptulose 1,7-bisphosphate. Sedoheptulose 1,7-bisphosphate <=> Glycerone phosphate + D-Erythrose 4-phosphate (R01829, EC 4.1.2.13). Catalysed by fructose-bisphosphate aldolase, class II: fda.
  Hydrogen peroxide => Oxygen. 2 Hydrogen peroxide <=> Oxygen + 2 H2O (R00009, EC 1.11.1.6). Catalysed by catalase: katA (Pla175_51740).
  Glyoxylate + L-Glutamate => 2-Oxoglutarate + Glycine. Glycine + 2-Oxoglutarate <=> Glyoxylate + L-Glutamate (R00372, EC 2.6.1.44). Catalysed by alanine-glyoxylate transaminase / (R)-3-amino-2-methylpropionate-pyruvate transaminase: tpa (Pla175_14200).
  Glyoxylate => Glycine. L-Alanine + Glyoxylate <=> Pyruvate + Glycine (R00369, EC 2.6.1.44). Catalysed by alanine-glyoxylate transaminase / (R)-3-amino-2-methylpropionate-pyruvate transaminase: tpa.
  CO2 <=> Formylmethanofuran. Formylmethanofuran + 2 Oxidized ferredoxin + H2O <=> Methanofuran + 2 Reduced ferredoxin + CO2 + 2 H+ (R03015, EC 1.2.7.12). Catalysed by formylmethanofuran dehydrogenase subunit A: fhcA (Pla175_10860); formylmethanofuran dehydrogenase subunit B: fhcB (Pla175_10990); formylmethanofuran dehydrogenase subunit C: fhcC (Pla175_02540).
  Formylmethanofuran => 5-Formyl-5,6,7,8-tetrahydromethanopterin. Formylmethanofuran + 5,6,7,8-Tetrahydromethanopterin <=> Methanofuran + 5-Formyl-5,6,7,8-tetrahydromethanopterin (R03390, EC 2.3.1.101). Catalysed by formylmethanofuran--tetrahydromethanopterin N-formyltransferase: fhcD (Pla175_42740).
  5-Formyl-5,6,7,8-tetrahydromethanopterin <=> 5,10-Methenyltetrahydromethanopterin. 5,10-Methenyltetrahydromethanopterin + H2O <=> 5-Formyl-5,6,7,8-tetrahydromethanopterin + H+ (R03464, EC 3.5.4.27). Catalysed by methenyltetrahydromethanopterin cyclohydrolase: mch (Pla175_40180).
  Acetate => Acetyl-CoA. ATP + Acetate + CoA <=> AMP + Diphosphate + Acetyl-CoA (R00235, EC 6.2.1.1). Catalysed by acetyl-CoA synthetase: acsA (Pla175_45780).
  10-Formyltetrahydrofolate => 5,10-Methenyltetrahydrofolate. 5,10-Methenyltetrahydrofolate + H2O <=> 10-Formyltetrahydrofolate + H+ (R01655, EC 3.5.4.9). Catalysed by methylenetetrahydrofolate dehydrogenase (NADP+) / methenyltetrahydrofolate cyclohydrolase: folD (Pla175_42500).
  5,10-Methenyltetrahydrofolate => 5,10-Methylenetetrahydrofolate. 5,10-Methylenetetrahydrofolate + NADP+ <=> 5,10-Methenyltetrahydrofolate + NADPH (R01220, EC 1.5.1.5). Catalysed by methylenetetrahydrofolate dehydrogenase (NADP+) / methenyltetrahydrofolate cyclohydrolase: folD.
  5,10-Methylenetetrahydrofolate => 5-Methyltetrahydrofolate. 5-Methyltetrahydrofolate + NAD+ <=> 5,10-Methylenetetrahydrofolate + NADH + H+ (R07168, EC 1.5.1.54). Catalysed by methylenetetrahydrofolate reductase (NADH): metF (Pla175_02440).
  3-Oxopropanoate => Acetyl-CoA. 3-Oxopropanoate + CoA + NAD+ <=> Acetyl-CoA + CO2 + NADH + H+ (R00705, EC 1.2.1.18, 1.2.1.27). Catalysed by malonate-semialdehyde dehydrogenase (acetylating) / methylmalonate-semialdehyde dehydrogenase: iolA (Pla175_14250).
  3-Oxopropanoate => Acetyl-CoA. 3-Oxopropanoate + CoA + NADP+ <=> Acetyl-CoA + CO2 + NADPH + H+ (R00706, EC 1.2.1.18). Catalysed by malonate-semialdehyde dehydrogenase (acetylating) / methylmalonate-semialdehyde dehydrogenase: iolA.
  D-Ribose 5-phosphate <=> 5-Phospho-alpha-D-ribose 1-diphosphate. ATP + D-Ribose 5-phosphate <=> AMP + 5-Phospho-alpha-D-ribose 1-diphosphate (R01049, EC 2.7.6.1). Catalysed by ribose-phosphate pyrophosphokinase: prs (Pla175_10770).
  (Z)-But-2-ene-1,2,3-tricarboxylate <=> (2S,3R)-3-Hydroxybutane-1,2,3-tricarboxylate. (2S,3R)-3-Hydroxybutane-1,2,3-tricarboxylate <=> (Z)-But-2-ene-1,2,3-tricarboxylate + H2O (R04425, EC 4.2.1.99). Catalysed by aconitate hydratase A / 2-methylisocitrate dehydratase: acn.
  (S)-Malate <=> Acetyl-CoA + Glyoxylate. (S)-Malate + CoA <=> Acetyl-CoA + H2O + Glyoxylate (R00472, EC 2.3.3.9). Catalysed by malate synthase: glcB_1 (Pla175_19040), glcB_2 (Pla175_19290).
  2-Oxoglutarate => Succinyl-CoA. 2-Oxoglutarate + CoA + NAD+ <=> Succinyl-CoA + CO2 + NADH + H+ (R08549, EC 1.2.1.105). Catalysed by 2-oxoglutarate dehydrogenase E1 component: sucA; dihydrolipoyl dehydrogenase: lpdA, lpd3; 2-oxoglutarate dehydrogenase E2 component (dihydrolipoamide succinyltransferase): sucB.
  alpha-D-Glucose 6-phosphate <=> beta-D-Fructose 6-phosphate (R02740, EC 5.3.1.9). Catalysed by glucose-6-phosphate isomerase: pgi.
  L-Serine => Ammonia + Pyruvate. L-Serine <=> Pyruvate + Ammonia (R00220, EC 4.3.1.17). Catalysed by L-serine dehydratase: sdaA (Pla175_26350).
  Formylmethanofuran => Formate. Formylmethanofuran + H2O <=> Formate + Methanofuran (R08060, EC 1.2.7.12). Catalysed by formylmethanofuran dehydrogenase subunit A: fhcA; formylmethanofuran dehydrogenase subunit B: fhcB; formylmethanofuran dehydrogenase subunit C: fhcC.
  Formaldehyde => 5,10-Methylenetetrahydromethanopterin. 5,6,7,8-Tetrahydromethanopterin + Formaldehyde <=> 5,10-Methylenetetrahydromethanopterin + H2O (R08058, EC 4.2.1.147). Catalysed by 5,6,7,8-tetrahydromethanopterin hydro-lyase: fae (Pla175_50940).
  Links beta-D-Glucose and D-Glucono-1,5-lactone. beta-D-Glucose + NAD+ <=> D-Glucono-1,5-lactone + NADH + H+ (R01520, EC 1.1.1.47). Catalysed by glucose 1-dehydrogenase: gdhI (Pla175_12690).
  D-Glucono-1,5-lactone => D-Gluconic acid. D-Glucono-1,5-lactone + H2O <=> D-Gluconic acid (R01519, EC 3.1.1.17). Catalysed by gluconolactonase: gnl (Pla175_10820).
  Links beta-D-Glucose and D-Glucono-1,5-lactone. beta-D-Glucose + NADP+ <=> D-Glucono-1,5-lactone + NADPH + H+ (R01521, EC 1.1.1.47). Catalysed by glucose 1-dehydrogenase: gdhI.

[Modules complete in this genome]
  Cysteine biosynthesis, serine => cysteine (M00021)
  Citrate cycle, first carbon oxidation, oxaloacetate => 2-oxoglutarate (M00010)
  Citrate cycle, second carbon oxidation, 2-oxoglutarate => oxaloacetate (M00011)
  Glycolysis, core module involving three-carbon compounds (M00002)
  Pentose phosphate pathway (Pentose phosphate cycle) (M00004)
  PRPP biosynthesis, ribose-5P => PRPP (M00005)
  Pentose phosphate pathway, oxidative phase, glucose-6P => ribulose-5P (M00006)
  Glycolysis (Embden-Meyerhof pathway), glucose => pyruvate (M00001)
  Pentose phosphate pathway, non-oxidative phase, fructose-6P => ribose-5P (M00007)
  Citrate cycle (TCA cycle, Krebs cycle) (M00009)
  Propanoyl-CoA metabolism, propanoyl-CoA => succinyl-CoA (M00741)
  Glycine cleavage system (M00621)
  Phosphate acetyltransferase-acetate kinase pathway, acetyl-CoA => acetate (M00579)
  CAM (Crassulacean acid metabolism), dark (M00168)
  Pyruvate oxidation, pyruvate => acetyl-CoA (M00307)
